5-aminoimidazole ribonucleotide biosynthesis II in Klebsiella pneumoniae subsp. pneumoniae HS11286
Subsystem of Klebsiella_pneumoniae_subsp._pneumoniae_HS11286_Metacyc (JunGeng/Microbiota-D3), a genome-scale metabolic model of Klebsiella pneumoniae subsp. pneumoniae HS11286. It holds 5 reactions and 5 genes.

- 5-phospho-beta-D-ribosylamine + ATP + glycine → N1-(5-phospho-beta-D-ribosyl)glycinamide + ADP + H+ + phosphate in the system. phosphoribosylaminemdashglycine ligase;phosphoribosylglycinamidine synthetase;phosphoribosylglycinamide ligase (EC 6.3.4.13), encoded by KPHS_02250.
- N1-(5-phospho-beta-D-ribosyl)glycinamide + ATP + formate → N2-formyl-N1-(5-phospho-beta-D-ribosyl)glycinamide + ADP + H+ + phosphate in the system. phosphoribosylglycinamide formyltransferase, encoded by KPHS_33820.
- N2-formyl-N1-(5-phospho-beta-D-ribosyl)glycinamide + ATP + L-glutamine + H2O → 2-(formamido)-N1-(5-phospho-beta-D-ribosyl)acetamidine + ADP + L-glutamate + H+ + phosphate in the system. phosphoribosylformylglycinamidine synthase;phosphoribosylformylglycinamide synthetase;phosphoribosylformylglycinamidine synthetase (EC 6.3.5.3), encoded by KPHS_39530.
- 2-(formamido)-N1-(5-phospho-beta-D-ribosyl)acetamidine + ATP → 5-amino-1-(5-phospho-beta-D-ribosyl)imidazole + ADP + H+ + phosphate in the system. phosphoribosylformylglycinamidine cyclo-ligase;phosphoribosylformylglycinamide cyclo-ligase;phosphoribosylaminoimidazole synthetase (EC 6.3.3.1), encoded by KPHS_38970.
- 5-phospho-beta-D-ribosylamine + L-glutamate + diphosphate ⇌ L-glutamine + 5-phospho-alpha-D-ribose 1-diphosphate + H2O in the system. amidophosphoribosyltransferase;phosphoribosylpyrophosphate amidotransferase (EC 2.4.2.14), encoded by KPHS_37710.

Genes: KPHS_02250, KPHS_33820, KPHS_39530, KPHS_38970, KPHS_37710